Naphthalene degradation in Fructilactobacillus lindneri
Subsystem of Lactobacillus lindneri strain TMW 1.481 (Tjmoutinho/Lactobacillus), a genome-scale metabolic model of Fructilactobacillus lindneri. It holds 7 reactions and 4 genes.
The model file names no subsystems; reactions are grouped by the subsystem or pathway that their identifiers have in BiGG, VMH, KEGG or MetaCyc, so a group may be only a fragment of its pathway.

- H2O + NAD + 3-Methylsalicylaldehyde <=> NADH + 2 H+ + 3-Methylsalicylate in the cytosol. rxn04723 (EC 1.2.1.-), encoded by 53444_._21_._peg_._449.
- NAD + (2-Naphthyl)methanol <=> NADH + H+ + 2-Naphthaldehyde in the cytosol. (2-naphthyl)methanol:NAD+ oxidoreductase (EC 1.1.1.1), encoded by 53444_._21_._peg_._504 or 53444_._21_._peg_._687 or 53444_._21_._peg_._688.
- H2O + NAD + 2-Naphthaldehyde <=> NADH + 2 H+ + 2-Naphthoic acid in the cytosol. rxn04737 (EC 1.2.1.-), encoded by 53444_._21_._peg_._449.
- H2O + NAD + Salicylaldehyde <=> NADH + 2 H+ + SALC in the cytosol. salicylaldehyde:NAD+ oxidoreductase (EC 1.2.1.-, 1.2.1.65), encoded by 53444_._21_._peg_._449.
- NAD + 1-Naphthalenemethanol <=> NADH + H+ + 1-Naphthaldehyde in the cytosol. 1-hydroxymethylnaphthalene:NAD+ oxidoreductase (EC 1.1.1.1), encoded by 53444_._21_._peg_._504 or 53444_._21_._peg_._687 or 53444_._21_._peg_._688.
- H2O + NAD + 1-Naphthaldehyde <=> NADH + 2 H+ + 1-Naphthoic acid in the cytosol. rxn04727 (EC 1.2.1.-), encoded by 53444_._21_._peg_._449.
- H2O + NAD + 4-Hydroxymethylsalicylaldehyde <=> NADH + 2 H+ + 4-Hydroxymethylsalicylate in the cytosol. rxn04744 (EC 1.2.1.-), encoded by 53444_._21_._peg_._449.